Biosynthesis of secondary metabolites - Borreliella carolinensis
KEGG pathway bcaz01110
Organism: Borreliella carolinensis (Prokaryotes > Bacteria > Spirochaetota > Borreliella)
Genes are placed on KEGG's reference pathway by orthology. The organism may not use every step.
Class: Pathway map

C5 isoprenoid biosynthesis, mevalonate pathway (module M00095, partly present)
1. Acetyl-CoA <=> Acetoacetyl-CoA. 2 Acetyl-CoA <=> CoA + Acetoacetyl-CoA (R00238, EC 2.3.1.9). Catalysed by acetyl-CoA C-acetyltransferase: QIA18_00850.
2. Acetoacetyl-CoA + Acetyl-CoA <=> (S)-3-Hydroxy-3-methylglutaryl-CoA. (S)-3-Hydroxy-3-methylglutaryl-CoA + CoA <=> Acetyl-CoA + H2O + Acetoacetyl-CoA (R01978, EC 2.3.3.10). Catalysed by hydroxymethylglutaryl-CoA synthase: QIA18_03740.
3. (S)-3-Hydroxy-3-methylglutaryl-CoA <=> (R)-Mevalonate. Reaction R02082. No gene is listed for this step.
4. (R)-Mevalonate <=> (R)-5-Phosphomevalonate. ATP + (R)-Mevalonate <=> ADP + (R)-5-Phosphomevalonate (R02245, EC 2.7.1.36). Catalysed by mevalonate kinase: mvk (QIA18_03765).
5. (R)-5-Phosphomevalonate <=> (R)-5-Diphosphomevalonate. ATP + (R)-5-Phosphomevalonate <=> ADP + (R)-5-Diphosphomevalonate (R03245, EC 2.7.4.2). Catalysed by phosphomevalonate kinase: QIA18_03760.
6. (R)-5-Diphosphomevalonate <=> Isopentenyl diphosphate. ATP + (R)-5-Diphosphomevalonate <=> ADP + Orthophosphate + Isopentenyl diphosphate + CO2 (R01121, EC 4.1.1.33). Catalysed by diphosphomevalonate decarboxylase: mvaD (QIA18_03755).
7. Isopentenyl diphosphate <=> Dimethylallyl diphosphate (R01123, EC 5.3.3.2). Catalysed by isopentenyl-diphosphate Delta-isomerase: fni (QIA18_03745).

Further reactions
  (S)-3-Hydroxy-3-methylglutaryl-CoA <=> (R)-Mevalonate. (R)-Mevalonate + CoA + 2 NAD+ <=> (S)-3-Hydroxy-3-methylglutaryl-CoA + 2 NADH + 2 H+ (R02081, EC 1.1.1.88). Catalysed by hydroxymethylglutaryl-CoA reductase: QIA18_03750.
  L-Glutamate <=> L-Glutamyl-tRNA(Glu). tRNA(Glu) + L-Glutamate + ATP <=> L-Glutamyl-tRNA(Glu) + Diphosphate + AMP (R05578, EC 6.1.1.17). Catalysed by glutamyl-tRNA synthetase: gltX (QIA18_02130).
  2-Phosphoglycolate <=> Glycolate. 2-Phosphoglycolate + H2O <=> Glycolate + Orthophosphate (R01334, EC 3.1.3.18). Catalysed by phosphoglycolate phosphatase: QIA18_03705.
  Glycine <=> L-Serine. 5,10-Methylenetetrahydrofolate + Glycine + H2O <=> Tetrahydrofolate + L-Serine (R00945, EC 2.1.2.1). Catalysed by glycine hydroxymethyltransferase: glyA (QIA18_03295).
  D-Fructose 6-phosphate <=> D-Mannose 6-phosphate. D-Mannose 6-phosphate <=> D-Fructose 6-phosphate (R00772, EC 5.3.1.8). Catalysed by mannose-6-phosphate isomerase: manA (QIA18_02315).
  D-Mannose 6-phosphate <=> D-Mannose 1-phosphate (R01818, EC 5.4.2.8). Catalysed by phosphomannomutase: QIA18_04510.
  Anthraniloyl-CoA <=> 2-Methylquinolin-4-ol. Anthraniloyl-CoA + 2 Malonyl-CoA <=> 2-Methylquinolin-4-ol + 3 CO2 + 3 CoA (R12049, EC 2.3.1.-). Catalysed by acyl carrier protein: acpP (QIA18_03840).
  L-Methionine <=> S-Adenosyl-L-methionine. Orthophosphate + Diphosphate + S-Adenosyl-L-methionine <=> ATP + L-Methionine + H2O (R00177, EC 2.5.1.6). Catalysed by S-adenosylmethionine synthetase: metK (QIA18_02150).
  Carbamoyl phosphate <=> L-Citrulline. Carbamoyl phosphate + L-Ornithine <=> Orthophosphate + L-Citrulline (R01398, EC 2.1.3.3). Catalysed by ornithine carbamoyltransferase: argF (QIA18_04550).
  trans,trans-Farnesyl diphosphate <=> di-trans,poly-cis-Undecaprenyl diphosphate. trans,trans-Farnesyl diphosphate + 8 Isopentenyl diphosphate <=> di-trans,poly-cis-Undecaprenyl diphosphate + 8 Diphosphate (R06447, EC 2.5.1.31). Catalysed by undecaprenyl diphosphate synthase: uppS (QIA18_00905).
  trans,trans-Farnesyl diphosphate <=> all-trans-Octaprenyl diphosphate. trans,trans-Farnesyl diphosphate + 5 Isopentenyl diphosphate <=> all-trans-Octaprenyl diphosphate + 5 Diphosphate (R09248, EC 2.5.1.90). Catalysed by octaprenyl-diphosphate synthase: QIA18_01865.
  Pyruvate <=> Phosphoenolpyruvate. ATP + Pyruvate <=> ADP + Phosphoenolpyruvate (R00200, EC 2.7.1.40). Catalysed by pyruvate kinase: pyk (QIA18_02020).
  Dimethylallyl diphosphate <=> tRNA containing 6-isopentenyladenosine. Dimethylallyl diphosphate + tRNA adenine <=> Diphosphate + tRNA containing 6-isopentenyladenosine (R01122, EC 2.5.1.75). Catalysed by tRNA dimethylallyltransferase: miaA (QIA18_04445).
  3-Phospho-D-glycerate <=> 3-Phospho-D-glyceroyl phosphate. ATP + 3-Phospho-D-glycerate <=> ADP + 3-Phospho-D-glyceroyl phosphate (R01512, EC 2.7.2.3). Catalysed by phosphoglycerate kinase: QIA18_00590.
  2-Phospho-D-glycerate <=> Phosphoenolpyruvate. 2-Phospho-D-glycerate <=> Phosphoenolpyruvate + H2O (R00658, EC 4.2.1.11). Catalysed by enolase 1/2/3: eno (QIA18_01965).
  2-Phospho-D-glycerate <=> 3-Phospho-D-glycerate (R01518, EC 5.4.2.11). Catalysed by 2,3-bisphosphoglycerate-dependent phosphoglycerate mutase: gpmA (QIA18_03615).
  ATP + Glycerol <=> ADP + sn-Glycerol 3-phosphate (R00847, EC 2.7.1.30). Catalysed by glycerol kinase: glpK (QIA18_01505).
  Phosphatidate <=> CDP-diacylglycerol. CTP + Phosphatidate <=> Diphosphate + CDP-diacylglycerol (R01799, EC 2.7.7.41). Catalysed by phosphatidate cytidylyltransferase: QIA18_00900.
  CDP-diacylglycerol <=> Phosphatidylcholine. CDP-diacylglycerol + Choline <=> CMP + Phosphatidylcholine (R05794, EC 2.7.8.24). Catalysed by phosphatidylcholine synthase: pcsA (QIA18_01540).
  Phosphatidate <=> 1-Acyl-sn-glycerol 3-phosphate. Phosphatidate + CoA <=> 1-Acyl-sn-glycerol 3-phosphate + Acyl-CoA (R02241, EC 2.3.1.51). Catalysed by 1-acyl-sn-glycerol-3-phosphate acyltransferase: QIA18_00500.
  ADP <=> ATP. ATP + NDP <=> ADP + Nucleoside triphosphate (R00331, EC 2.7.4.6). Catalysed by nucleoside-diphosphate kinase: QIA18_02630.
  sn-Glycerol 3-phosphate <=> Glycerone phosphate. sn-Glycerol 3-phosphate + NAD+ <=> Glycerone phosphate + NADH + H+ (R00842, EC 1.1.1.94). Catalysed by glycerol-3-phosphate dehydrogenase (NAD(P)+): QIA18_02110.
  sn-Glycerol 3-phosphate <=> Glycerone phosphate. sn-Glycerol 3-phosphate + NADP+ <=> Glycerone phosphate + NADPH + H+ (R00844, EC 1.1.1.94). Catalysed by glycerol-3-phosphate dehydrogenase (NAD(P)+): QIA18_02110.
  sn-Glycerol 3-phosphate <=> Glycerone phosphate. sn-Glycerol 3-phosphate + FAD <=> Glycerone phosphate + FADH2 (R00848, EC 1.1.5.3). Catalysed by glycerol-3-phosphate dehydrogenase: QIA18_01510.
  sn-Glycerol 3-phosphate <=> 1-Acyl-sn-glycerol 3-phosphate. sn-Glycerol 3-phosphate + Acyl-CoA <=> 1-Acyl-sn-glycerol 3-phosphate + CoA (R00851, EC 2.3.1.15). Catalysed by glycerol-3-phosphate O-acyltransferase: QIA18_01920.
  D-Fructose 6-phosphate <=> D-Fructose 1,6-bisphosphate. ATP + D-Fructose 6-phosphate <=> ADP + D-Fructose 1,6-bisphosphate (R00756, EC 2.7.1.11). Catalysed by 6-phosphofructokinase 1: QIA18_03965.
  D-Fructose 1,6-bisphosphate <=> Glycerone phosphate + D-Glyceraldehyde 3-phosphate (R01068, EC 4.1.2.13). Catalysed by fructose-bisphosphate aldolase, class II: fbaA (QIA18_02515).
  D-Glyceraldehyde 3-phosphate <=> Glycerone phosphate (R01015, EC 5.3.1.1). Catalysed by triosephosphate isomerase (TIM): tpiA (QIA18_00585).
  D-Glyceraldehyde 3-phosphate <=> 3-Phospho-D-glyceroyl phosphate. D-Glyceraldehyde 3-phosphate + Orthophosphate + NAD+ <=> 3-Phospho-D-glyceroyl phosphate + NADH + H+ (R01061, EC 1.2.1.12). Catalysed by glyceraldehyde 3-phosphate dehydrogenase (phosphorylating): gap (QIA18_00595).
  D-Ribose 5-phosphate <=> 5-Phospho-alpha-D-ribose 1-diphosphate. ATP + D-Ribose 5-phosphate <=> AMP + 5-Phospho-alpha-D-ribose 1-diphosphate (R01049, EC 2.7.6.1). Catalysed by ribose-phosphate pyrophosphokinase: QIA18_03005.
  D-Ribose 5-phosphate <=> D-Ribulose 5-phosphate (R01056, EC 5.3.1.6). Catalysed by ribose 5-phosphate isomerase A: rpiA (QIA18_03610).
  D-Fructose 6-phosphate <=> D-Fructose 1,6-bisphosphate. Diphosphate + D-Fructose 6-phosphate <=> Orthophosphate + D-Fructose 1,6-bisphosphate (R00764, EC 2.7.1.90). Catalysed by diphosphate-dependent phosphofructokinase: QIA18_00415.
  L-Arginine <=> L-Citrulline. L-Arginine + H2O <=> L-Citrulline + Ammonia (R00552, EC 3.5.3.6). Catalysed by arginine deiminase: arcA (QIA18_04545).
  alpha-D-Glucose 6-phosphate <=> beta-D-Glucose 6-phosphate (R02739, EC 5.3.1.9). Catalysed by glucose-6-phosphate isomerase: QIA18_03980.
  beta-D-Glucose 6-phosphate <=> D-Glucono-1,5-lactone 6-phosphate. beta-D-Glucose 6-phosphate + NADP+ <=> D-Glucono-1,5-lactone 6-phosphate + NADPH + H+ (R02736, EC 1.1.1.363, 1.1.1.49). Catalysed by glucose-6-phosphate 1-dehydrogenase: zwf (QIA18_03505).
  D-Glucono-1,5-lactone 6-phosphate <=> 6-Phospho-D-gluconate. D-Glucono-1,5-lactone 6-phosphate + H2O <=> 6-Phospho-D-gluconate (R02035, EC 3.1.1.31). Catalysed by 6-phosphogluconolactonase: pgl (QIA18_01415).
  6-Phospho-D-gluconate <=> D-Ribulose 5-phosphate. 6-Phospho-D-gluconate + NADP+ <=> D-Ribulose 5-phosphate + CO2 + NADPH + H+ (R01528, EC 1.1.1.44). Catalysed by 6-phosphogluconate dehydrogenase: gnd (QIA18_03090).
  6-Phospho-D-gluconate <=> D-Ribulose 5-phosphate. 6-Phospho-D-gluconate + NAD+ <=> D-Ribulose 5-phosphate + CO2 + NADH + H+ (R10221, EC 1.1.1.343). Catalysed by 6-phosphogluconate dehydrogenase: gnd.
  beta-D-Glucose 6-phosphate <=> D-Glucono-1,5-lactone 6-phosphate. beta-D-Glucose 6-phosphate + NAD+ <=> D-Glucono-1,5-lactone 6-phosphate + NADH + H+ (R10907, EC 1.1.1.363). Catalysed by glucose-6-phosphate 1-dehydrogenase: zwf.
  alpha-D-Glucose 6-phosphate <=> beta-D-Fructose 6-phosphate (R02740, EC 5.3.1.9). Catalysed by glucose-6-phosphate isomerase: QIA18_03980.
  alpha-D-Glucose 6-phosphate <=> D-Fructose 6-phosphate (R13199, EC 5.3.1.9). Catalysed by glucose-6-phosphate isomerase: QIA18_03980.
  D-Glucose 6-phosphate <=> D-Fructose 6-phosphate (R00771, EC 5.3.1.9). Catalysed by glucose-6-phosphate isomerase: QIA18_03980.
  Starch <=> D-Glucose 1-phosphate. Starch + Orthophosphate <=> Amylose + D-Glucose 1-phosphate (R02111, EC 2.4.1.1). Catalysed by 4-alpha-glucanotransferase: malQ (QIA18_01120).
  AMP <=> ADP. ATP + AMP <=> 2 ADP (R00127, EC 2.7.4.3). Catalysed by adenylate kinase: QIA18_02360.
  IMP <=> Xanthosine 5'-phosphate. IMP + NAD+ + H2O <=> Xanthosine 5'-phosphate + NADH + H+ (R01130, EC 1.1.1.205). Catalysed by IMP dehydrogenase: QIA18_04720.
  (S)-Lactate <=> Pyruvate. (S)-Lactate + NAD+ <=> Pyruvate + NADH + H+ (R00703, EC 1.1.1.27). Catalysed by L-lactate dehydrogenase: QIA18_00740.
  Apo-[acyl-carrier protein] <=> Acyl-carrier protein. CoA + Apo-[acyl-carrier protein] <=> Adenosine 3',5'-bisphosphate + Acyl-carrier protein (R01625, EC 2.7.8.7). Catalysed by holo-[acyl-carrier protein] synthase: acpS (QIA18_00365).
  UDP-glucose <=> D-Glucose 1-phosphate. UTP + D-Glucose 1-phosphate <=> Diphosphate + UDP-glucose (R00289, EC 2.7.7.9). Catalysed by UTP--glucose-1-phosphate uridylyltransferase: QIA18_00330, QIA18_01335.
